Metabolic pathways - Pyxidicoccus parkwayensis (part 2 of 4)
KEGG pathway ppak01100
Organism: Pyxidicoccus parkwayensis (Prokaryotes > Bacteria > Myxococcota > Pyxidicoccus)
Projected from a reference pathway through KEGG orthologs, so not all of it need apply to this organism.
Only part of this genome's gene assignments is listed here.

## Pentose phosphate pathway (Pentose phosphate cycle) (module M00004, partly present)
Step 7: Sedoheptulose 7-phosphate + D-Glyceraldehyde 3-phosphate <=> D-Erythrose 4-phosphate + D-Fructose 6-phosphate (R08575, EC 2.2.1.2). Catalysed by transaldolase: fsa (JY651_01090).
Step 8: D-Erythrose 4-phosphate + D-Xylulose 5-phosphate <=> D-Fructose 6-phosphate + D-Glyceraldehyde 3-phosphate. Reaction R01067.
Step 9: D-Fructose 6-phosphate <=> alpha-D-Glucose 6-phosphate. Reaction R13199 (JY651_45225), as in step 2 of module M00001.
Step 10: alpha-D-Glucose 6-phosphate <=> beta-D-Glucose 6-phosphate (R02739, EC 5.3.1.9). Catalysed by glucose-6-phosphate isomerase: JY651_45225.

## Menaquinone biosynthesis, chorismate (+ polyprenyl-PP) => menaquinol (module M00116, partly present)
Step 1: Chorismate <=> Isochorismate (R01717, EC 5.4.4.2). Catalysed by menaquinone-specific isochorismate synthase: JY651_16940.
Step 2: Isochorismate <=> 2-Succinyl-5-enolpyruvyl-6-hydroxy-3-cyclohexene-1-carboxylate. Isochorismate + 2-Oxoglutarate <=> 2-Succinyl-5-enolpyruvyl-6-hydroxy-3-cyclohexene-1-carboxylate + CO2 (R08165, EC 2.2.1.9). Catalysed by 2-succinyl-5-enolpyruvyl-6-hydroxy-3-cyclohexene-1-carboxylate synthase: menD (JY651_16935).
Step 3: 2-Succinyl-5-enolpyruvyl-6-hydroxy-3-cyclohexene-1-carboxylate <=> (1R,6R)-6-Hydroxy-2-succinylcyclohexa-2,4-diene-1-carboxylate. 2-Succinyl-5-enolpyruvyl-6-hydroxy-3-cyclohexene-1-carboxylate <=> (1R,6R)-6-Hydroxy-2-succinylcyclohexa-2,4-diene-1-carboxylate + Pyruvate (R08166, EC 4.2.99.20). Catalysed by 2-succinyl-6-hydroxy-2,4-cyclohexadiene-1-carboxylate synthase: menH (JY651_16930).
Step 4: (1R,6R)-6-Hydroxy-2-succinylcyclohexa-2,4-diene-1-carboxylate <=> 2-Succinylbenzoate. 2-Succinylbenzoate + H2O <=> (1R,6R)-6-Hydroxy-2-succinylcyclohexa-2,4-diene-1-carboxylate (R04031, EC 4.2.1.113). Catalysed by o-succinylbenzoate synthase: menC (JY651_16920).
Step 5: 2-Succinylbenzoate <=> 2-Succinylbenzoyl-CoA. ATP + 2-Succinylbenzoate + CoA <=> AMP + Diphosphate + 2-Succinylbenzoyl-CoA (R04030, EC 6.2.1.26). Catalysed by o-succinylbenzoate---CoA ligase: menE (JY651_16915).
Step 6: 2-Succinylbenzoyl-CoA <=> 1,4-Dihydroxy-2-naphthoyl-CoA. 2-Succinylbenzoyl-CoA <=> 1,4-Dihydroxy-2-naphthoyl-CoA + H2O (R07263, EC 4.1.3.36). Catalysed by naphthoate synthase: JY651_20620.
Step 7: 1,4-Dihydroxy-2-naphthoyl-CoA <=> 1,4-Dihydroxy-2-naphthoate. Reaction R07262.
Step 8: 1,4-Dihydroxy-2-naphthoate + all-trans-Polyprenyl diphosphate <=> Demethylmenaquinol. Reaction R10757.
Step 9: Demethylmenaquinol <=> Menaquinol. Demethylmenaquinol + S-Adenosyl-L-methionine <=> Menaquinol + S-Adenosyl-L-homocysteine (R09736, EC 2.1.1.163). Catalysed by demethylmenaquinone methyltransferase / 2-methoxy-6-polyprenyl-1,4-benzoquinol methylase: ubiE (JY651_16950).

## NAD biosynthesis, tryptophan => quinolinate => NAD (module M00912, partly present)
Step 1: L-Tryptophan <=> L-Formylkynurenine. L-Tryptophan + Oxygen <=> L-Formylkynurenine (R00678, EC 1.13.11.11). Catalysed by tryptophan 2,3-dioxygenase: JY651_35880.
Step 2: L-Formylkynurenine <=> L-Kynurenine. Reaction R01959.
Step 3: L-Kynurenine <=> 3-Hydroxy-L-kynurenine. Reaction R01960.
Step 4: 3-Hydroxy-L-kynurenine <=> 3-Hydroxyanthranilate. 3-Hydroxy-L-kynurenine + H2O <=> 3-Hydroxyanthranilate + L-Alanine (R02668, EC 3.7.1.3). Catalysed by kynureninase: kynU (JY651_34570).
Step 5: 3-Hydroxyanthranilate <=> 2-Amino-3-carboxymuconate semialdehyde. 3-Hydroxyanthranilate + Oxygen <=> 2-Amino-3-carboxymuconate semialdehyde (R02665, EC 1.13.11.6). Catalysed by 3-hydroxyanthranilate 3,4-dioxygenase: nbaC (JY651_34560).
Step 6: 2-Amino-3-carboxymuconate semialdehyde <=> Quinolinate. Quinolinate + H2O <=> 2-Amino-3-carboxymuconate semialdehyde (R04293). Non-enzymatic.
Step 7: Quinolinate <=> Nicotinate D-ribonucleotide. Reaction R03348 (nadC), as in step 3 of module M00115.
Step 8: Nicotinate D-ribonucleotide <=> Deamino-NAD+. Reaction R03005 (nadD), as in step 4 of module M00115.
Step 9: Deamino-NAD+ <=> NAD+. Reaction R00189 (nadE), as in step 5 of module M00115. Alternatively: Reaction R00257 (nadE), as in step 5 of module M00115.

## Methionine biosynthesis, aspartate => homoserine => methionine (module M00017, partly present)
Step 1: L-Aspartate <=> 4-Phospho-L-aspartate. ATP + L-Aspartate <=> ADP + 4-Phospho-L-aspartate (R00480, EC 2.7.2.4). Catalysed by aspartate kinase: JY651_17395; bifunctional aspartokinase / homoserine dehydrogenase 1: thrA (JY651_26625), thrA (JY651_34210).
Step 2: 4-Phospho-L-aspartate <=> L-Aspartate 4-semialdehyde. Reaction R02291.
Step 3: L-Aspartate 4-semialdehyde <=> L-Homoserine. L-Homoserine + NAD+ <=> L-Aspartate 4-semialdehyde + NADH + H+ (R01773, EC 1.1.1.3). Catalysed by bifunctional aspartokinase / homoserine dehydrogenase 1: thrA. Alternatively: L-Homoserine + NADP+ <=> L-Aspartate 4-semialdehyde + NADPH + H+ (R01775, EC 1.1.1.3). Catalysed by bifunctional aspartokinase / homoserine dehydrogenase 1: thrA.
Step 4: L-Homoserine <=> O-Succinyl-L-homoserine. Succinyl-CoA + L-Homoserine <=> CoA + O-Succinyl-L-homoserine (R01777, EC 2.3.1.46). Catalysed by homoserine O-acetyltransferase/O-succinyltransferase: JY651_01215.
Step 5: O-Succinyl-L-homoserine <=> L-Cystathionine. O-Succinyl-L-homoserine + L-Cysteine <=> L-Cystathionine + Succinate (R03260, EC 2.5.1.48). Catalysed by cystathionine gamma-synthase: JY651_34215.
Step 6: From the product of step 3: L-Homoserine <=> O-Phospho-L-homoserine. Reaction R01771.
Step 7: O-Phospho-L-homoserine <=> L-Cystathionine. Reaction R13363.
Step 8: L-Cystathionine <=> L-Homocysteine. Reaction R01286.
Step 9: L-Homocysteine <=> L-Methionine. 5-Methyltetrahydrofolate + L-Homocysteine <=> Tetrahydrofolate + L-Methionine (R00946, EC 2.1.1.13). Catalysed by 5-methyltetrahydrofolate--homocysteine methyltransferase: metH (JY651_29035).

## Heme biosynthesis, bacteria, glutamyl-tRNA => coproporphyrin III => heme (module M00926, partly present)
Step 1: L-Glutamyl-tRNA(Glu) <=> (S)-4-Amino-5-oxopentanoate. Reaction R04109.
Step 2: (S)-4-Amino-5-oxopentanoate <=> 5-Aminolevulinate. Reaction R02272 (hemL), as in step 3 of module M00121.
Step 3: 5-Aminolevulinate <=> Porphobilinogen. Reaction R00036 (hemB), as in step 4 of module M00121.
Step 4: Porphobilinogen <=> Hydroxymethylbilane. Reaction R00084 (hemC), as in step 5 of module M00121.
Step 5: Hydroxymethylbilane <=> Uroporphyrinogen III. Reaction R03165.
Step 6: Uroporphyrinogen III <=> Coproporphyrinogen III. Reaction R03197 (hemE), as in step 7 of module M00121.
Step 7: Coproporphyrinogen III <=> Coproporphyrin III. Coproporphyrinogen III + 3 Oxygen <=> Coproporphyrin III + 3 Hydrogen peroxide (R04178, EC 1.3.3.15). Catalysed by protoporphyrinogen/coproporphyrinogen III oxidase: hemG.
Step 8: Coproporphyrin III <=> Fe-coproporphyrin III. Fe-coproporphyrin III + 2 H+ <=> Coproporphyrin III + Fe2+ (R11329, EC 4.99.1.9). Catalysed by protoporphyrin/coproporphyrin ferrochelatase: hemH.
Step 9: Fe-coproporphyrin III <=> Heme. Reaction R11522.

## KDO2-lipid A biosynthesis, Raetz pathway, LpxL-LpxM type (module M00060, partly present)
Step 1: UDP-N-acetyl-alpha-D-glucosamine <=> UDP-3-O-(3-hydroxytetradecanoyl)-N-acetylglucosamine. (3R)-3-Hydroxytetradecanoyl-[acyl-carrier protein] + UDP-N-acetyl-alpha-D-glucosamine <=> Acyl-carrier protein + UDP-3-O-(3-hydroxytetradecanoyl)-N-acetylglucosamine (R04567, EC 2.3.1.129). Catalysed by UDP-N-acetylglucosamine acyltransferase: lpxA (JY651_08505).
Step 2: UDP-3-O-(3-hydroxytetradecanoyl)-N-acetylglucosamine <=> UDP-3-O-(3-hydroxytetradecanoyl)-D-glucosamine. Reaction R04587.
Step 3: UDP-3-O-(3-hydroxytetradecanoyl)-D-glucosamine <=> UDP-2,3-bis(3-hydroxytetradecanoyl)glucosamine. UDP-3-O-(3-hydroxytetradecanoyl)-D-glucosamine + (3R)-3-Hydroxytetradecanoyl-[acyl-carrier protein] <=> UDP-2,3-bis(3-hydroxytetradecanoyl)glucosamine + Acyl-carrier protein (R04550, EC 2.3.1.191). Catalysed by UDP-3-O-[3-hydroxymyristoyl] glucosamine N-acyltransferase: lpxD (JY651_08495).
Step 4: UDP-2,3-bis(3-hydroxytetradecanoyl)glucosamine <=> Lipid X. UDP-2,3-bis(3-hydroxytetradecanoyl)glucosamine + H2O <=> UMP + Lipid X (R04549, EC 3.6.1.54). Catalysed by UDP-2,3-diacylglucosamine hydrolase: lpxI (JY651_08510).
Step 5: UDP-2,3-bis(3-hydroxytetradecanoyl)glucosamine + Lipid X <=> Lipid A disaccharide. UDP-2,3-bis(3-hydroxytetradecanoyl)glucosamine + Lipid X <=> UDP + Lipid A disaccharide (R04606, EC 2.4.1.182). Catalysed by lipid-A-disaccharide synthase: lpxB (JY651_08535).
Step 6: Lipid A disaccharide <=> 2,3,2'3'-Tetrakis(3-hydroxytetradecanoyl)-D-glucosaminyl-1,6-beta-D-glucosamine 1,4'-bisphosphate. ATP + Lipid A disaccharide <=> ADP + 2,3,2'3'-Tetrakis(3-hydroxytetradecanoyl)-D-glucosaminyl-1,6-beta-D-glucosamine 1,4'-bisphosphate (R04657, EC 2.7.1.130). Catalysed by tetraacyldisaccharide 4'-kinase: lpxK (JY651_08570).
Step 7: 2,3,2'3'-Tetrakis(3-hydroxytetradecanoyl)-D-glucosaminyl-1,6-beta-D-glucosamine 1,4'-bisphosphate <=> 3-Deoxy-D-manno-octulosonyl-lipid IV(A). Reaction R04658.
Step 8: 3-Deoxy-D-manno-octulosonyl-lipid IV(A) <=> KDO2-lipid IVA. Reaction R05074.
Step 9: KDO2-lipid IVA <=> Lauroyl-KDO2-lipid IV(A). Reaction R05146.
Step 10: Lauroyl-KDO2-lipid IV(A) <=> KDO2-lipid A. Reaction R05075.

## Methylcitrate cycle (module M00982, partly present)
Step 1: Oxaloacetate + Propanoyl-CoA <=> 2-Methylcitrate. Reaction R00931.
Step 2: 2-Methylcitrate <=> 2-Methyl-trans-aconitate. Reaction R11263.
Step 3: 2-Methyl-trans-aconitate <=> (Z)-But-2-ene-1,2,3-tricarboxylate. Reaction R11264.
Step 4: (Z)-But-2-ene-1,2,3-tricarboxylate <=> (2S,3R)-3-Hydroxybutane-1,2,3-tricarboxylate. (2S,3R)-3-Hydroxybutane-1,2,3-tricarboxylate <=> (Z)-But-2-ene-1,2,3-tricarboxylate + H2O (R04425, EC 4.2.1.99). Catalysed by aconitate hydratase A / 2-methylisocitrate dehydratase: acnA.
Step 5: (2S,3R)-3-Hydroxybutane-1,2,3-tricarboxylate <=> Succinate. (2S,3R)-3-Hydroxybutane-1,2,3-tricarboxylate <=> Pyruvate + Succinate (R00409, EC 4.1.3.30). Catalysed by isocitrate/methylisocitrate lyase: aceA.
Step 6: Succinate <=> Fumarate. Reaction R02164 (sdhA, sdhB), as in step 5 of module M00011.
Step 7: Fumarate <=> (S)-Malate. Reaction R01082 (fumC), as in step 6 of module M00011.
Step 8: (S)-Malate <=> Oxaloacetate. Reaction R00342 (mdh), as in step 6 of module M00012.

## Deoxyribonucleotide biosynthesis, ADP/GDP/CDP/UDP => dATP/dGTP/dCTP/dUTP (module M00053, partly present)
Step 1: ADP <=> dADP. Reaction R02017.
Step 2: dADP <=> dATP. ATP + dADP <=> ADP + dATP (R01137, EC 2.7.4.6). Catalysed by nucleoside-diphosphate kinase: ndk.
Step 3: New starting compound: GDP <=> dGDP. Reaction R02019.
Step 4: dGDP <=> dGTP. ATP + dGDP <=> ADP + dGTP (R01857, EC 2.7.4.6). Catalysed by nucleoside-diphosphate kinase: ndk.
Step 5: New starting compound: CDP <=> dCDP. Reaction R02024.
Step 6: dCDP <=> dCTP. ATP + dCDP <=> ADP + dCTP (R02326, EC 2.7.4.6). Catalysed by nucleoside-diphosphate kinase: ndk.
Step 7: New starting compound: UDP <=> dUDP. Reaction R02018.
Step 8: dUDP <=> dUTP. Reaction R02331 (ndk), as in step 2 of module M00938.

## Pyridoxal phosphate biosynthesis, erythrose-4P => pyridoxal-P (module M00124, partly present)
Step 1: D-Erythrose 4-phosphate <=> 4-Phospho-D-erythronate. Reaction R01825.
Step 2: 4-Phospho-D-erythronate <=> 2-Oxo-3-hydroxy-4-phosphobutanoate. Reaction R04210.
Step 3: 2-Oxo-3-hydroxy-4-phosphobutanoate <=> O-Phospho-4-hydroxy-L-threonine. O-Phospho-4-hydroxy-L-threonine + 2-Oxoglutarate <=> 2-Oxo-3-hydroxy-4-phosphobutanoate + L-Glutamate (R05085, EC 2.6.1.52). Catalysed by phosphoserine aminotransferase: serC.
Step 4: O-Phospho-4-hydroxy-L-threonine <=> 2-Amino-3-oxo-4-phosphonooxybutyrate. O-Phospho-4-hydroxy-L-threonine + NAD+ <=> 2-Amino-3-oxo-4-phosphonooxybutyrate + NADH + H+ (R05681, EC 1.1.1.262). Catalysed by 4-hydroxythreonine-4-phosphate dehydrogenase: pdxA (JY651_37405).
Step 5: 2-Amino-3-oxo-4-phosphonooxybutyrate <=> 3-Amino-2-oxopropyl phosphate. 2-Amino-3-oxo-4-phosphonooxybutyrate <=> 3-Amino-2-oxopropyl phosphate + CO2 (R07406, EC 1.1.1.262). Catalysed by 4-hydroxythreonine-4-phosphate dehydrogenase: pdxA.
Step 6: 3-Amino-2-oxopropyl phosphate <=> Pyridoxine phosphate. Reaction R05838.
Step 7: Pyridoxine phosphate <=> Pyridoxal phosphate. Pyridoxine phosphate + Oxygen <=> Hydrogen peroxide + Pyridoxal phosphate (R00278, EC 1.4.3.5). Catalysed by pyridoxamine 5'-phosphate oxidase: pdxH (JY651_32300).

## Ornithine biosynthesis, mediated by LysW, glutamate => ornithine (module M00763, partly present)
Step 1: L-Glutamate <=> LysW-L-glutamate. Reaction R10929.
Step 2: LysW-L-glutamate <=> LysW-L-glutamyl 5-phosphate. LysW-L-glutamate + ATP <=> LysW-L-glutamyl 5-phosphate + ADP (R10930, EC 2.7.2.19). Catalysed by [amino group carrier protein]-L-2-aminoadipate/L-glutamate 6-kinase: JY651_31955.
Step 3: LysW-L-glutamyl 5-phosphate <=> LysW-L-glutamate 5-semialdehyde. LysW-L-glutamyl 5-phosphate + NADPH + H+ <=> LysW-L-glutamate 5-semialdehyde + NADP+ + Orthophosphate (R10931, EC 1.2.1.106). Catalysed by [amino group carrier protein]-6-phospho-L-2-aminoadipate/5-phospho-L-glutamate reductase: argC.
Step 4: LysW-L-glutamate 5-semialdehyde <=> LysW-L-ornithine. LysW-L-glutamate 5-semialdehyde + L-Glutamate <=> LysW-L-ornithine + 2-Oxoglutarate (R10932, EC 2.6.1.-). Catalysed by [amino-group carrier protein]-gamma-(L-lysyl/L-ornithyl)-L-glutamate aminotransferase: JY651_29855.
Step 5: LysW-L-ornithine <=> L-Ornithine. LysW-L-ornithine + H2O <=> L-Ornithine + alpha-Aminoadipate carrier protein LysW (R10933, EC 3.5.1.132). Catalysed by [amino group carrier protein]-lysine/ornithine hydrolase: JY651_31960.

## C10-C20 isoprenoid biosynthesis, bacteria (module M00364, partly present)
Step 1: Dimethylallyl diphosphate + Isopentenyl diphosphate <=> Geranyl diphosphate. Dimethylallyl diphosphate + Isopentenyl diphosphate <=> Diphosphate + Geranyl diphosphate (R01658, EC 2.5.1.1). Catalysed by geranylgeranyl diphosphate synthase, type II: JY651_00225, JY651_45775.
Step 2: Geranyl diphosphate + Isopentenyl diphosphate <=> trans,trans-Farnesyl diphosphate. Geranyl diphosphate + Isopentenyl diphosphate <=> Diphosphate + trans,trans-Farnesyl diphosphate (R02003, EC 2.5.1.10). Catalysed by geranylgeranyl diphosphate synthase, type II: JY651_00225, JY651_45775.
Step 3: trans,trans-Farnesyl diphosphate + Isopentenyl diphosphate <=> Geranylgeranyl diphosphate. trans,trans-Farnesyl diphosphate + Isopentenyl diphosphate <=> Diphosphate + Geranylgeranyl diphosphate (R02061, EC 2.5.1.29). Catalysed by geranylgeranyl diphosphate synthase, type II: JY651_00225, JY651_45775.

## Guanine ribonucleotide biosynthesis, IMP => GDP,GTP (module M00050, partly present)
Step 1: IMP <=> Xanthosine 5'-phosphate. IMP + NAD+ + H2O <=> Xanthosine 5'-phosphate + NADH + H+ (R01130, EC 1.1.1.205). Catalysed by IMP dehydrogenase: guaB (JY651_15170).
Step 2: Xanthosine 5'-phosphate <=> GMP. Reaction R01230 or R01231.
Step 3: GMP <=> GDP. ATP + GMP <=> ADP + GDP (R00332, EC 2.7.4.8). Catalysed by guanylate kinase: gmk (JY651_08600).
Step 4: GDP <=> GTP. ATP + GDP <=> ADP + GTP (R00330, EC 2.7.4.6). Catalysed by nucleoside-diphosphate kinase: ndk.

## Histidine degradation, histidine => N-formiminoglutamate => glutamate (module M00045, partly present)
Step 1: L-Histidine <=> Urocanate. L-Histidine <=> Urocanate + Ammonia (R01168, EC 4.3.1.3). Catalysed by histidine ammonia-lyase: hutH (JY651_17400).
Step 2: Urocanate <=> 4-Imidazolone-5-propanoate. 4-Imidazolone-5-propanoate <=> Urocanate + H2O (R02914, EC 4.2.1.49). Catalysed by urocanate hydratase: hutU (JY651_10460).
Step 3: 4-Imidazolone-5-propanoate <=> N-Formimino-L-glutamate. Reaction R02288.
Step 4: N-Formimino-L-glutamate <=> N-Formyl-L-glutamate. N-Formimino-L-glutamate + H2O <=> N-Formyl-L-glutamate + Ammonia (R02286, EC 3.5.3.13). Catalysed by formimidoylglutamate deiminase: hutF (JY651_33955).
Step 5: N-Formyl-L-glutamate <=> L-Glutamate. Reaction R00525.

## Ornithine-ammonia cycle (module M00978, partly present)
Step 1: Ammonia <=> L-Glutamine. Reaction R00253.
Step 2: L-Glutamine <=> Carbamoyl phosphate. 2 ATP + L-Glutamine + HCO3- + H2O <=> 2 ADP + Orthophosphate + L-Glutamate + Carbamoyl phosphate (R00575, EC 6.3.5.5). Catalysed by carbamoyl-phosphate synthase large subunit: JY651_07415; carbamoyl-phosphate synthase small subunit: carA (JY651_17010).
Step 3: Carbamoyl phosphate <=> L-Citrulline. Reaction R01398.
Step 4: L-Citrulline <=> N-(L-Arginino)succinate. ATP + L-Citrulline + L-Aspartate <=> AMP + Diphosphate + N-(L-Arginino)succinate (R01954, EC 6.3.4.5). Catalysed by argininosuccinate synthase: argG (JY651_06065).
Step 5: N-(L-Arginino)succinate <=> L-Arginine. N-(L-Arginino)succinate <=> Fumarate + L-Arginine (R01086, EC 4.3.2.1). Catalysed by argininosuccinate lyase: argH (JY651_06070).
Step 6: L-Arginine <=> CO2 + Ammonia. Reaction R13308.

## Polyamine biosynthesis, arginine => agmatine => putrescine => spermidine (module M00133, partly present)
Step 1: L-Arginine <=> Agmatine. L-Arginine <=> Agmatine + CO2 (R00566, EC 4.1.1.19). Catalysed by arginine decarboxylase: speA (JY651_23660).
Step 2: Agmatine <=> Putrescine. Reaction R01157.
Step 3: New starting compound: S-Adenosyl-L-methionine <=> S-Adenosylmethioninamine. S-Adenosyl-L-methionine + H+ <=> S-Adenosylmethioninamine + CO2 (R00178, EC 4.1.1.50). Catalysed by S-adenosylmethionine decarboxylase: speD (JY651_32790).
Step 4: S-Adenosylmethioninamine + Putrescine <=> Spermidine. Reaction R01920.

## Proline biosynthesis, glutamate => proline (module M00015, partly present)
Step 1: L-Glutamate <=> L-Glutamyl 5-phosphate. ATP + L-Glutamate <=> ADP + L-Glutamyl 5-phosphate (R00239, EC 2.7.2.11). Catalysed by glutamate 5-kinase: proB (JY651_31875).
Step 2: L-Glutamyl 5-phosphate <=> L-Glutamate 5-semialdehyde. Reaction R03313.
Step 3: L-Glutamate 5-semialdehyde <=> (S)-1-Pyrroline-5-carboxylate. L-Glutamate 5-semialdehyde <=> (S)-1-Pyrroline-5-carboxylate + H2O (R03314). Non-enzymatic.
Step 4: (S)-1-Pyrroline-5-carboxylate <=> L-Proline. L-Proline + NADP+ <=> (S)-1-Pyrroline-5-carboxylate + NADPH + H+ (R01251, EC 1.5.1.2). Catalysed by pyrroline-5-carboxylate reductase: proC (JY651_16635).

## Acylglycerol degradation (module M00098, partly present)
Step 1: Triacylglycerol <=> 1,2-Diacyl-sn-glycerol. Triacylglycerol + H2O <=> 1,2-Diacyl-sn-glycerol + Fatty acid (R02250, EC 3.1.1.3). Catalysed by triacylglycerol lipase: JY651_29160.
Step 2: 1,2-Diacyl-sn-glycerol <=> 1-Acylglycerol. 1,2-Diacyl-sn-glycerol + H2O <=> 1-Acylglycerol + Fatty acid (R02687, EC 3.1.1.3). Catalysed by triacylglycerol lipase: JY651_29160.
Step 3: 1-Acylglycerol <=> Glycerol. Reaction R01351.

## Zeaxanthin biosynthesis, lycopene => beta-carotene => zeaxanthin (module M01045, partly present)
Step 1: Lycopene <=> gamma-Carotene (R05341, EC 5.5.1.19). Catalysed by lycopene cyclase CruA: JY651_07495.
Step 2: gamma-Carotene <=> beta-Carotene (R03824, EC 5.5.1.19). Catalysed by lycopene cyclase CruA: JY651_07495.
Step 3: beta-Carotene => beta-Cryptoxanthin. Reaction R07558.
Step 4: beta-Cryptoxanthin => Zeaxanthin. Reaction R07559.

## Further reactions
Acetyl-[acyl-carrier protein] + Malonyl-[acyl-carrier protein] <=> Acetoacetyl-[acp]. Acetyl-[acyl-carrier protein] + Malonyl-[acyl-carrier protein] <=> Acetoacetyl-[acp] + CO2 + Acyl-carrier protein (R04355, EC 2.3.1.179, 2.3.1.41). Catalysed by 3-oxoacyl-[acyl-carrier-protein] synthase I: JY651_43755; 3-oxoacyl-[acyl-carrier-protein] synthase II: JY651_01440, JY651_13940.
Acetoacetyl-[acp] <=> (3R)-3-Hydroxybutanoyl-[acyl-carrier protein]. (3R)-3-Hydroxybutanoyl-[acyl-carrier protein] + NADP+ <=> Acetoacetyl-[acp] + NADPH + H+ (R04533, EC 1.1.1.100). Catalysed by 3-oxoacyl-[acyl-carrier protein] reductase: fabG (JY651_08260), JY651_32530.
Butyryl-[acp] + Malonyl-[acyl-carrier protein] <=> 3-Oxohexanoyl-[acp]. Butyryl-[acp] + Malonyl-[acyl-carrier protein] <=> 3-Oxohexanoyl-[acp] + CO2 + Acyl-carrier protein (R04952, EC 2.3.1.179, 2.3.1.41). Catalysed by 3-oxoacyl-[acyl-carrier-protein] synthase I: JY651_43755; 3-oxoacyl-[acyl-carrier-protein] synthase II: JY651_01440, JY651_13940.
3-Oxohexanoyl-[acp] <=> (3R)-3-Hydroxyhexanoyl-[acyl-carrier protein]. (3R)-3-Hydroxyhexanoyl-[acyl-carrier protein] + NADP+ <=> 3-Oxohexanoyl-[acp] + NADPH + H+ (R04953, EC 1.1.1.100). Catalysed by 3-oxoacyl-[acyl-carrier protein] reductase: fabG, JY651_32530.
Hexanoyl-[acp] + Malonyl-[acyl-carrier protein] <=> 3-Oxooctanoyl-[acp]. Hexanoyl-[acp] + Malonyl-[acyl-carrier protein] <=> 3-Oxooctanoyl-[acp] + CO2 + Acyl-carrier protein (R04957, EC 2.3.1.179, 2.3.1.41). Catalysed by 3-oxoacyl-[acyl-carrier-protein] synthase I: JY651_43755; 3-oxoacyl-[acyl-carrier-protein] synthase II: JY651_01440, JY651_13940.
3-Oxooctanoyl-[acp] <=> (3R)-3-Hydroxyoctanoyl-[acyl-carrier protein]. (3R)-3-Hydroxyoctanoyl-[acyl-carrier protein] + NADP+ <=> 3-Oxooctanoyl-[acp] + NADPH + H+ (R04536, EC 1.1.1.100). Catalysed by 3-oxoacyl-[acyl-carrier protein] reductase: fabG, JY651_32530.
Octanoyl-[acp] + Malonyl-[acyl-carrier protein] <=> 3-Oxodecanoyl-[acp]. Octanoyl-[acp] + Malonyl-[acyl-carrier protein] <=> 3-Oxodecanoyl-[acp] + CO2 + Acyl-carrier protein (R04960, EC 2.3.1.179, 2.3.1.41). Catalysed by 3-oxoacyl-[acyl-carrier-protein] synthase I: JY651_43755; 3-oxoacyl-[acyl-carrier-protein] synthase II: JY651_01440, JY651_13940.
3-Oxodecanoyl-[acp] <=> (3R)-3-Hydroxydecanoyl-[acyl-carrier protein]. (3R)-3-Hydroxydecanoyl-[acyl-carrier protein] + NADP+ <=> 3-Oxodecanoyl-[acp] + NADPH (R04534, EC 1.1.1.100). Catalysed by 3-oxoacyl-[acyl-carrier protein] reductase: fabG, JY651_32530.
Decanoyl-[acp] + Malonyl-[acyl-carrier protein] <=> 3-Oxododecanoyl-[acp]. Decanoyl-[acp] + Malonyl-[acyl-carrier protein] <=> 3-Oxododecanoyl-[acp] + CO2 + Acyl-carrier protein (R04963, EC 2.3.1.179, 2.3.1.41). Catalysed by 3-oxoacyl-[acyl-carrier-protein] synthase I: JY651_43755; 3-oxoacyl-[acyl-carrier-protein] synthase II: JY651_01440, JY651_13940.
3-Oxododecanoyl-[acp] <=> (3R)-3-Hydroxydodecanoyl-[acyl-carrier protein]. (3R)-3-Hydroxydodecanoyl-[acyl-carrier protein] + NADP+ <=> 3-Oxododecanoyl-[acp] + NADPH + H+ (R04964, EC 1.1.1.100). Catalysed by 3-oxoacyl-[acyl-carrier protein] reductase: fabG, JY651_32530.
Dodecanoyl-[acyl-carrier protein] + Malonyl-[acyl-carrier protein] <=> 3-Oxotetradecanoyl-[acp]. Dodecanoyl-[acyl-carrier protein] + Malonyl-[acyl-carrier protein] <=> 3-Oxotetradecanoyl-[acp] + CO2 + Acyl-carrier protein (R04726, EC 2.3.1.179, 2.3.1.41). Catalysed by 3-oxoacyl-[acyl-carrier-protein] synthase I: JY651_43755; 3-oxoacyl-[acyl-carrier-protein] synthase II: JY651_01440, JY651_13940.
3-Oxotetradecanoyl-[acp] <=> (3R)-3-Hydroxytetradecanoyl-[acyl-carrier protein]. (3R)-3-Hydroxytetradecanoyl-[acyl-carrier protein] + NADP+ <=> 3-Oxotetradecanoyl-[acp] + NADPH + H+ (R04566, EC 1.1.1.100). Catalysed by 3-oxoacyl-[acyl-carrier protein] reductase: fabG, JY651_32530.
Tetradecanoyl-[acp] + Malonyl-[acyl-carrier protein] <=> 3-Oxohexadecanoyl-[acp]. Tetradecanoyl-[acp] + Malonyl-[acyl-carrier protein] <=> 3-Oxohexadecanoyl-[acp] + CO2 + Acyl-carrier protein (R04968, EC 2.3.1.179, 2.3.1.41). Catalysed by 3-oxoacyl-[acyl-carrier-protein] synthase I: JY651_43755; 3-oxoacyl-[acyl-carrier-protein] synthase II: JY651_01440, JY651_13940.
3-Oxohexadecanoyl-[acp] <=> (3R)-3-Hydroxypalmitoyl-[acyl-carrier protein]. (3R)-3-Hydroxypalmitoyl-[acyl-carrier protein] + NADP+ <=> 3-Oxohexadecanoyl-[acp] + NADPH + H+ (R04543, EC 1.1.1.100). Catalysed by 3-oxoacyl-[acyl-carrier protein] reductase: fabG, JY651_32530.
3-Oxohexanoyl-CoA <=> Butanoyl-CoA + Acetyl-CoA. Acetyl-CoA + Butanoyl-CoA <=> CoA + 3-Oxohexanoyl-CoA (R01177, EC 2.3.1.9). Catalysed by acetyl-CoA C-acetyltransferase: JY651_40625.
Crotonoyl-CoA <=> (S)-3-Hydroxybutanoyl-CoA. (S)-3-Hydroxybutanoyl-CoA <=> Crotonoyl-CoA + H2O (R03026, EC 4.2.1.150). Catalysed by short-chain-enoyl-CoA hydratase: JY651_15015.
Acetoacetyl-CoA <=> Acetyl-CoA. 2 Acetyl-CoA <=> CoA + Acetoacetyl-CoA (R00238, EC 2.3.1.9). Catalysed by acetyl-CoA C-acetyltransferase: JY651_40625.
Acetyl-CoA <=> Malonyl-CoA. ATP + Acetyl-CoA + HCO3- <=> ADP + Orthophosphate + Malonyl-CoA (R00742, EC 6.4.1.2). Catalysed by acetyl-CoA carboxylase carboxyl transferase subunit beta: JY651_23890; acetyl-CoA carboxylase biotin carboxyl carrier protein: accB (JY651_02470).
3-Oxopropanoate <=> 3-Hydroxypropanoate. 3-Hydroxypropanoate + NADP+ <=> 3-Oxopropanoate + NADPH + H+ (R09289, EC 1.1.1.-). Catalysed by 3-hydroxypropanoate dehydrogenase: JY651_22430; 3-hydroxy acid dehydrogenase / malonic semialdehyde reductase: JY651_45530.
Malonyl-CoA + Acyl-carrier protein <=> Malonyl-[acyl-carrier protein]. Malonyl-CoA + Acyl-carrier protein <=> CoA + Malonyl-[acyl-carrier protein] (R01626, EC 2.3.1.39). Catalysed by [acyl-carrier-protein] S-malonyltransferase: fabD (JY651_08255).
Long-chain trans-2-enoyl-[acyl-carrier protein] => Long-chain acyl-[acyl-carrier protein]. Long-chain acyl-[acyl-carrier protein] + NAD+ <=> Long-chain trans-2-enoyl-[acyl-carrier protein] + NADH + H+ (R13261, EC 1.3.1.118). Catalysed by meromycolic acid enoyl-[acyl-carrier protein] reductase: fabI (JY651_00355).
Very-long-chain trans-2-enoyl-[acyl-carrier protein] => Very-long-chain acyl-[acyl-carrier protein]. Very-long-chain acyl-[acyl-carrier protein] + NAD+ <=> Very-long-chain trans-2-enoyl-[acyl-carrier protein] + NADH + H+ (R13265, EC 1.3.1.118). Catalysed by meromycolic acid enoyl-[acyl-carrier protein] reductase: fabI.
Ultra-long-chain mono-unsaturated trans-2-enoyl-[acyl-carrier protein] <=> Ultra-long-chain mono-unsaturated acyl-[acyl-carrier protein]. Ultra-long-chain mono-unsaturated acyl-[acyl-carrier protein] + NAD+ <=> Ultra-long-chain mono-unsaturated trans-2-enoyl-[acyl-carrier protein] + NADH + H+ (R13269, EC 1.3.1.118). Catalysed by meromycolic acid enoyl-[acyl-carrier protein] reductase: fabI.
Ultra-long-chain di-unsaturated trans-2-enoyl-[acyl-carrier protein] <=> Ultra-long-chain di-unsaturated acyl-[acyl-carrier protein]. Ultra-long-chain di-unsaturated acyl-[acyl-carrier protein] + NAD+ <=> Ultra-long-chain di-unsaturated trans-2-enoyl-[acyl-carrier protein] + NADH + H+ (R13273, EC 1.3.1.118). Catalysed by meromycolic acid enoyl-[acyl-carrier protein] reductase: fabI.
Pyruvate <=> Phosphoenolpyruvate. ATP + Pyruvate + H2O <=> AMP + Phosphoenolpyruvate + Orthophosphate (R00199, EC 2.7.9.2). Catalysed by pyruvate, water dikinase: ppsA (JY651_11000).
2-Oxoglutarate <=> L-Glutamate. L-Glutamate + NADP+ + H2O <=> 2-Oxoglutarate + Ammonia + NADPH + H+ (R00248, EC 1.4.1.13). Catalysed by glutamate synthase (NADPH) large chain: gltB (JY651_13540).
6-(Hydroxymethyl)-7,8-dihydropterin <=> 6-Hydroxymethyl-7,8-dihydropterin diphosphate. ATP + 6-(Hydroxymethyl)-7,8-dihydropterin <=> AMP + 6-Hydroxymethyl-7,8-dihydropterin diphosphate (R03503, EC 2.7.6.3). Catalysed by 2-amino-4-hydroxy-6-hydroxymethyldihydropteridine diphosphokinase: folK (JY651_01055).
6-(Hydroxymethyl)-7,8-dihydropterin <=> Dihydropteroate. 6-(Hydroxymethyl)-7,8-dihydropterin + 4-Aminobenzoate <=> Dihydropteroate + H2O (R03066, EC 2.5.1.15). Catalysed by dihydropteroate synthase: folP (JY651_10395).
6-Hydroxymethyl-7,8-dihydropterin diphosphate <=> Dihydropteroate. 6-Hydroxymethyl-7,8-dihydropterin diphosphate + 4-Aminobenzoate <=> Diphosphate + Dihydropteroate (R03067, EC 2.5.1.15). Catalysed by dihydropteroate synthase: folP.
5'-Methylthioadenosine <=> S-Methyl-5-thio-D-ribose 1-phosphate. 5'-Methylthioadenosine + Orthophosphate <=> Adenine + S-Methyl-5-thio-D-ribose 1-phosphate (R01402, EC 2.4.2.28). Catalysed by purine-nucleoside/S-methyl-5'-thioadenosine phosphorylase / adenosine deaminase: pgeF (JY651_21715).
S-Methyl-5-thio-D-ribose 1-phosphate <=> S-Methyl-5-thio-D-ribulose 1-phosphate (R04420, EC 5.3.1.23). Catalysed by methylthioribose-1-phosphate isomerase: mtnA (JY651_49415).
2,3-Diketo-5-methylthiopentyl-1-phosphate <=> 1,2-Dihydroxy-5-(methylthio)pent-1-en-3-one. 2,3-Diketo-5-methylthiopentyl-1-phosphate + H2O <=> 1,2-Dihydroxy-5-(methylthio)pent-1-en-3-one + Orthophosphate (R07395, EC 3.1.3.77). Catalysed by enolase-phosphatase E1: mtnC (JY651_49405).
